Pyruvate metabolism in an organism or community that the file does not name
Subsystem of S52_minglc_871_04-11-2021 (andreas-wagner-uzh/community-assembly-2022), a genome-scale metabolic model of an organism or community that the file does not name. It holds 5 reactions.
The model file names no subsystems; reactions are grouped by the subsystem or pathway that their identifiers have in BiGG, VMH, KEGG or MetaCyc, so a group may be only a fragment of its pathway.

1. Acetyl adenylate:CoA ligase (AMP-forming) (R00236)
   CoA + Acetyl adenylate ⇌ AMP + Acetyl-CoA  (cytosol)

2. Glyoxylate:oxygen oxidoreductase (R00211)
   O2 + CoA + Pyruvate ⇌ CO2 + Acetyl-CoA + H2O2  (cytosol)

3. 2-Oxopropanal:NADP+ oxidoreductase (R00205)
   H2O + NADP + mthgxl → NADPH + Pyruvate + H+  (cytosol)

4. rxn00164 (R00219)
   enol-Oxaloacetate → CO2 + Pyruvate  (cytosol)

5. Pyrophosphate:oxaloacetate carboxy-lyase (transphosphorylating) (R00346)
   PPi + Oxaloacetate ⇌ Phosphate + CO2 + Phosphoenolpyruvate  (cytosol)